MetaCyc:ammonia assimilation cycle II in an organism or community that the file does not name
Subsystem of Model Exported from COBRA Toolbox (emilpaulitz/PCM), a genome-scale metabolic model of an organism or community that the file does not name. It holds 4 reactions and 4 genes.

reaction | equation | compartment | EC | gene rule | PMID
GlnS_h: Gln synthetase | Adenosine 5-triphosphate + Glutamate + Ammonia + 2.22645 prot_G01537 => Adenosine 5-diphosphate + Orthophosphate + Glutamine + H+, proton | chloroplast | 6.3.1.2 | ATKyr_1_5G35940 | -
R00021_EXP_1: L-glutamate:ferredoxin oxidoreductase (transaminating) | alpha-Ketoglutarate, 2-Oxoglutarate + Glutamine + 2 H+, proton + 2 Reduced ferredoxin + 0.30047 prot_G00505 => 2 Glutamate + 2 Oxidized ferredoxin | chloroplast | 1.4.7.1 | ATKyr_1_2G41660 | -
R00021_EXP_2: L-glutamate:ferredoxin oxidoreductase (transaminating) | alpha-Ketoglutarate, 2-Oxoglutarate + Glutamine + 2 H+, proton + 2 Reduced ferredoxin + 0.298901 prot_G01344 => 2 Glutamate + 2 Oxidized ferredoxin | chloroplast | 1.4.7.1 | ATKyr_1_5G12970 | -
R00021_EXP_3: L-glutamate:ferredoxin oxidoreductase (transaminating) | alpha-Ketoglutarate, 2-Oxoglutarate + Glutamine + 2 H+, proton + 2 Reduced ferredoxin + 0.409623 prot_G01364 => 2 Glutamate + 2 Oxidized ferredoxin | chloroplast | 1.4.7.1 | ATKyr_1_5G52350 | -